Path2Models BMID000000140237: Glycerophospholipid metabolism
Organism: Campylobacter jejuni subsp. jejuni serotype HS:41 (strain ICDCCJ07001)
19 reactions and 13 genes.
The model assigns no subsystems; reactions are grouped by the KEGG pathway of their KEGG reaction, so a group may be only a fragment of its pathway. Arrows are two-way because the pipeline did not curate directions.

- H(+) + CMP + 3-sn-phosphatidyl-L-serine <=> a CDP-diacylglycerol + L-serine in the intracellular. CDP-diacylglycerol:L-serine 3-phosphatidyltransferase (EC 2.7.8.8), encoded by ICDCCJ_1070.
- H(+) + diphosphate(3-) + a CDP-diacylglycerol <=> H(+) + a 1,2-diacylglycerol-3-phosphate + CTP(3-) in the intracellular. CTP:phosphatidate cytidyltransferase (EC 2.7.7.41), encoded by ICDCCJ_1279.
- a 1,2-diacylglycerol-3-phosphate + CoA <=> 1-acyl-sn-glycerol 3-phosphate + acyl-CoA in the intracellular. acyl-CoA:1-acyl-sn-glycerol-3-phosphate 2-O-acyltransferase (EC 2.3.1.51), encoded by ICDCCJ_465.
- CoA + 1-acyl-sn-glycerol 3-phosphate <=> acyl-CoA + sn-glycerol 3-phosphate(2-) in the intracellular. acyl-CoA:sn-glycerol-3-phosphate 1-O-acyltransferase (EC 2.3.1.15), encoded by ICDCCJ_302 or ICDCCJ_326.
- H(+) + NADH(2-) + glycerone phosphate <=> sn-glycerol 3-phosphate(2-) + NAD(+) in the intracellular. sn-Glycerol-3-phosphate:NAD+ 2-oxidoreductase (EC 1.1.1.261, 1.1.1.8, 1.1.1.94), encoded by ICDCCJ_1147.
- H(+) + NADPH + glycerone phosphate <=> NADP(+) + sn-glycerol 3-phosphate(2-) in the intracellular. sn-Glycerol-3-phosphate:NADP+ 2-oxidoreductase (EC 1.1.1.261, 1.1.1.94), encoded by ICDCCJ_1147.
- H2O + 3-(3-sn-phosphatidyl)-sn-glycerol 1-phosphate <=> sn-glycerol 3-phosphate(2-) + phosphate in the intracellular. Phosphatidylglycerophosphate phosphohydrolase (EC 3.1.3.27), encoded by ICDCCJ_1522.
- H(+) + CMP + 3-(3-sn-phosphatidyl)-sn-glycerol 1-phosphate <=> a CDP-diacylglycerol + sn-glycerol 3-phosphate(2-) in the intracellular. CDP-diacylglycerol:sn-glycerol-3-phosphate 3-phosphatidyltransferase (EC 2.7.8.5), encoded by ICDCCJ_1028.
- H(+) + a 1,2-diacylglycerol-3-phosphate + ADP <=> ATP + 1,2-diacyl-sn-glycerol in the intracellular. ATP:1,2-diacylglycerol 3-phosphotransferase (EC 2.7.1.107), encoded by ICDCCJ_237.
- 1,2-diacyl-sn-glycerol + phosphate <=> a 1,2-diacylglycerol-3-phosphate + H2O in the intracellular. 1,2-diacyl-sn-glycerol 3-phosphate phosphohydrolase (EC 3.1.3.4, 3.1.3.81), encoded by ICDCCJ_237.
- H(+) + a 1,2-diacylglycerol-3-phosphate + CDP <=> 1,2-diacyl-sn-glycerol + CTP(3-) in the intracellular. CTP:1,2-diacyl-sn-glycerol 3-phosphotransferase (EC 2.7.1.174), encoded by ICDCCJ_237.
- ethanolamine + 3-sn-phosphatidyl-L-serine <=> sn-glycero-3-phosphoethanolamine zwitterion + L-serine in the intracellular. L-1-phosphatidylethanolamine:L-serine phosphatidyltransferase (EC 2.7.8.29), encoded by ICDCCJ_1071 or ICDCCJ_813.
- H2O + sn-glycero-3-phosphoethanolamine zwitterion <=> H(+) + fatty acid anion + 1-acyl-sn-glycero-3-phosphoethanolamine in the intracellular. Phosphatidylethanolamine 2-acylhydrolase (EC 3.1.1.4), encoded by ICDCCJ_1283.
- H(+) + 2-acylglycerophosphocholine + fatty acid anion <=> H(+) + a 1,2-diacyl-sn-glycero-3-phosphocholine + H2O in the intracellular. Phosphatidylcholine 1-acylhydrolase (EC 3.1.1.32), encoded by ICDCCJ_1283.
- H(+) + fatty acid anion + 1-acylglycerophosphocholine <=> H(+) + a 1,2-diacyl-sn-glycero-3-phosphocholine + H2O in the intracellular. Phosphatidylcholine 2-acylhydrolase (EC 3.1.1.4), encoded by ICDCCJ_1283.
- H2O + 3-sn-phosphatidyl-L-serine <=> 2-acyl-sn-glycero-3-phosphoserine + fatty acid anion in the intracellular. Phosphatidylserine 1-acylhydrolase (EC 3.1.1.32), encoded by ICDCCJ_1283.
- H2O + sn-glycero-3-phosphoethanolamine zwitterion <=> H(+) + fatty acid anion + 2-acyl-sn-glycero-3-phosphoethanolamine in the intracellular. Phosphatidylethanolamine 1-acylhydrolase (EC 3.1.1.32), encoded by ICDCCJ_1283.
- 2-acyl-sn-glycero-3-phosphoethanolamine + acyl-[acyl-carrier protein] <=> sn-glycero-3-phosphoethanolamine zwitterion + holo-[acyl-carrier protein] in the intracellular. 2-Acyl-sn-glycero-3-phosphoethanolamine O-acyltransferase (EC 2.3.1.40), encoded by ICDCCJ_897.
- H(+) + 3-sn-phosphatidyl-L-serine <=> CO(2) + sn-glycero-3-phosphoethanolamine zwitterion in the intracellular. Phsophatidyl-L-serine carboxy-lyase (EC 4.1.1.65), encoded by ICDCCJ_1071 or ICDCCJ_813.

Genes: ICDCCJ_1070, ICDCCJ_465, ICDCCJ_302, ICDCCJ_326, ICDCCJ_237, ICDCCJ_1283, ICDCCJ_1147, ICDCCJ_1522, ICDCCJ_1279, ICDCCJ_1071, ICDCCJ_813, ICDCCJ_897, ICDCCJ_1028